AGORA2 Streptococcus mitis bv 2 str F0392: Plant polysaccharide degradation
Organism: Streptococcus mitis bv 2 str F0392
9 reactions and 7 genes.

1. UDP-apiose:apigenin 7-O-beta-D-glucoside 2-O-beta-D-apiofuranosyltransferase (ABGAFT)
   Apigenin 7-O-beta-D-glucoside + UDP-apiose ⇌ Apigenin 7-O-[beta-D-apiosyl-(1->2)-beta-D-glucoside] + H+ + UDP  (cytosol)
   Genes: HMPREF9178_RS07480

2. Digalacturonate hydrolase (DGNTH)
   Digalacturonate + H2O ⇌ 2 D-Galacturonate  (cytosol)
   Genes: HMPREF9178_RS06985

3. a-galactosidase (melibiose) (GALS3), EC 3.2.1.22
   H2O + Melibiose → D-Galactose + D-glucose  (cytosol)
   Genes: WP_000538960.1 or HMPREF9178_RS10685

4. a-galactosidase (stachyose) (STYSGH), EC 3.2.1.22
   H2O + Stachyose ⇌ D-Galactose + Raffinose  (cytosol)
   Genes: WP_000538960.1 or HMPREF9178_RS10685

5. Raffinose galactohydrolase (RAFGH), EC 3.2.1.22
   H2O + Raffinose → D-Galactose + Sucrose  (cytosol)
   Genes: HMPREF9178_RS10685 or WP_000538960.1

6. sucrose hydrolyzing enzyme (SUCR), EC 3.2.1.26
   H2O + Sucrose → D-Fructose + D-glucose  (cytosol)
   Genes: (HMPREF9178_RS08955 or WP_000432724.1) or WP_025168982.1

7. Beta-2-1 fructan degradation, extracellular (KESTOASEe), EC 3.2.1.65
   2 H2O + Kestose (2 fru, 1 glc inulin-type fructo-oligosaccharide) → 2 D-Fructose + D-glucose  (extracellular space)

8. Beta-2-1 fructan degradation, extracellular (KESTOPTASEe), EC 3.2.1.65
   4 H2O + Kestopentaose (4 fru, 1 glc inulin-type fructo-oligosaccharide) → 4 D-Fructose + D-glucose  (extracellular space)

9. Beta-2-1 fructan degradation, extracellular (KESTOTTRASEe), EC 3.2.1.65
   3 H2O + Kestotetraose (3 fru, 1 glc inulin-type fructo-oligosaccharide) → 3 D-Fructose + D-glucose  (extracellular space)